A KEGG organism pathway
Organism: Varroa jacobsoni (Eukaryotes > Animals > other Arthropods > Chelicerates) (part 2 of 2)
Genes are placed on KEGG's reference pathway by orthology. The organism may not use every step.

## Further reactions
* Phosphatidate <=> CDP-diacylglycerol. CTP + Phosphatidate <=> Diphosphate + CDP-diacylglycerol (R01799, EC 2.7.7.41). Catalysed by phosphatidate cytidylyltransferase: Cds (111260706).
* Phosphatidylcholine <=> Phosphatidate. Phosphatidylcholine + H2O <=> Phosphatidate + Choline (R01310, EC 3.1.4.4). Catalysed by phospholipase D1/2: Pld; phospholipase D3/4: 111268060.
* Phosphatidate <=> 1-Acyl-sn-glycerol 3-phosphate. Phosphatidate + CoA <=> 1-Acyl-sn-glycerol 3-phosphate + Acyl-CoA (R02241, EC 2.3.1.51). Catalysed by lysophospholipid acyltransferase 1/2: 111262635, 111265978, 111268955; lysophosphatidic acid acyltransferase / lysophosphatidylinositol acyltransferase: 111270503; lysophosphatidiate acyltransferase: 111261944, 111261945, 111269864.
* 1,2-Diacyl-sn-glycerol <=> Phosphatidate. ATP + 1,2-Diacyl-sn-glycerol <=> ADP + Phosphatidate (R02240, EC 2.7.1.107). Catalysed by diacylglycerol kinase (ATP): 111261893, 111272566.
* Phosphatidylcholine <=> (9Z,12Z,15Z)-Octadecatrienoic acid. Phosphatidylcholine + H2O <=> 1-Acyl-sn-glycero-3-phosphocholine + (9Z,12Z,15Z)-Octadecatrienoic acid (R07859, EC 3.1.1.4). Catalysed by secretory phospholipase A2: 111260779, 111265127, 111265643, 111270492, 111270553; calcium-independent phospholipase A2: 111265035, 111266747; HRAS-like suppressor 3: 111267580.
* Phosphatidylcholine <=> (9Z,12Z,15Z)-Octadecatrienoic acid. Phosphatidylcholine + H2O <=> 2-Acyl-sn-glycero-3-phosphocholine + (9Z,12Z,15Z)-Octadecatrienoic acid (R07860, EC 3.1.1.32). Catalysed by HRAS-like suppressor 3: 111267580.
* Phosphatidylethanolamine <=> 1,2-Diacyl-sn-glycerol. Phosphatidylethanolamine + H2O <=> 1,2-Diacyl-sn-glycerol + Ethanolamine phosphate (R02052, EC 3.1.4.62). Catalysed by sphingomyelin synthase / ceramide phosphoethanolamine synthase / phosphatidylethanolamine phospholipase C: 111273721; ceramide phosphoethanolamine synthase / phosphatidylethanolamine phospholipase C: 111267388.
* Phosphatidylethanolamine <=> 1,2-Diacyl-sn-glycerol. CDP-ethanolamine + 1,2-Diacyl-sn-glycerol <=> CMP + Phosphatidylethanolamine (R02057, EC 2.7.8.1). Catalysed by ethanolaminephosphotransferase: bbc (111258685), 111260236; choline/ethanolamine phosphotransferase: 111273795.
* ADP <=> ATP. ATP + NDP <=> ADP + Nucleoside triphosphate (R00331, EC 2.7.4.6). Catalysed by nucleoside-diphosphate kinase: awd (111264621), nmdyn-D6 (111272746).
* L-Ornithine <=> L-Glutamate 5-semialdehyde. L-Ornithine + 2-Oxoglutarate <=> L-Glutamate 5-semialdehyde + L-Glutamate (R00667, EC 2.6.1.13). Catalysed by ornithine--oxo-acid transaminase: Oat (111259649), 111273489.
* L-Glutamate 5-semialdehyde <=> L-Glutamyl 5-phosphate. L-Glutamate 5-semialdehyde + Orthophosphate + NADP+ <=> L-Glutamyl 5-phosphate + NADPH + H+ (R03313, EC 1.2.1.41). Catalysed by delta-1-pyrroline-5-carboxylate synthetase: P5CS.
* L-Ornithine <=> Putrescine. L-Ornithine <=> Putrescine + CO2 (R00670, EC 4.1.1.17). Catalysed by ornithine decarboxylase: 111261021, 111262740, 111268419, 111269696.
* S-Adenosylmethioninamine + Putrescine <=> Spermidine. S-Adenosylmethioninamine + Putrescine <=> 5'-Methylthioadenosine + Spermidine (R01920, EC 2.5.1.16). Catalysed by spermidine synthase: SpdS (111263956).
* sn-Glycerol 3-phosphate <=> Glycerone phosphate. sn-Glycerol 3-phosphate + NAD+ <=> Glycerone phosphate + NADH + H+ (R00842, EC 1.1.1.8). Catalysed by glycerol-3-phosphate dehydrogenase (NAD+): Gpdh1 (111262433).
* sn-Glycerol 3-phosphate <=> Glycerone phosphate. sn-Glycerol 3-phosphate + FAD <=> Glycerone phosphate + FADH2 (R00848, EC 1.1.5.3). Catalysed by glycerol-3-phosphate dehydrogenase: Gpo1 (111267049).
* sn-Glycerol 3-phosphate <=> 1-Acyl-sn-glycerol 3-phosphate. sn-Glycerol 3-phosphate + Acyl-CoA <=> 1-Acyl-sn-glycerol 3-phosphate + CoA (R00851, EC 2.3.1.15). Catalysed by glycerol-3-phosphate O-acyltransferase 1/2: 111266581; glycerol-3-phosphate O-acyltransferase 3/4: Gpat4 (111270263).
* D-Ribulose 5-phosphate <=> D-Xylulose 5-phosphate (R01529, EC 5.1.3.1). Catalysed by ribulose-phosphate 3-epimerase: Rpe (111263683).
* 4-Hydroxy-3-polyprenylbenzoate <=> 3,4-Dihydroxy-5-polyprenylbenzoate. 4-Hydroxy-3-polyprenylbenzoate + 2 Reduced [2Fe-2S] ferredoxin + Oxygen + 2 H+ <=> 3,4-Dihydroxy-5-polyprenylbenzoate + 2 Oxidized [2Fe-2S] ferredoxin + H2O (R08770, EC 1.14.15.45). Catalysed by 4-hydroxy-3-polyprenylbenzoate 5-hydroxylase / 2-methoxy-6-polyprenylphenol 4-hydroxylase: Coq6 (111270442).
* 3,4-Dihydroxy-5-polyprenylbenzoate <=> 3-Methoxy-4-hydroxy-5-polyprenylbenzoate. 3,4-Dihydroxy-5-polyprenylbenzoate + S-Adenosyl-L-methionine <=> 3-Methoxy-4-hydroxy-5-polyprenylbenzoate + S-Adenosyl-L-homocysteine (R08771, EC 2.1.1.114). Catalysed by polyprenyldihydroxybenzoate methyltransferase / 3-demethylubiquinol 3-O-methyltransferase: 111265194.
* 3-Methoxy-4-hydroxy-5-polyprenylbenzoate <=> 2-Polyprenyl-6-methoxyphenol. 3-Methoxy-4-hydroxy-5-polyprenylbenzoate <=> 2-Polyprenyl-6-methoxyphenol + CO2 (R08772, EC 4.1.1.130). Catalysed by 4-hydroxy-3-methoxy-5-polyprenylbenzoate decarboxylase: Coq4 (111270634).
* 2-Polyprenyl-6-methoxyphenol <=> 2-Polyprenyl-6-methoxy-1,4-benzoquinone. 2-Polyprenyl-6-methoxyphenol + Oxygen <=> 2-Polyprenyl-6-methoxy-1,4-benzoquinone + H2O (R08773, EC 1.14.13.-). Catalysed by 4-hydroxy-3-polyprenylbenzoate 5-hydroxylase / 2-methoxy-6-polyprenylphenol 4-hydroxylase: Coq6.
* 2-Polyprenyl-6-methoxy-1,4-benzoquinone <=> 2-Polyprenyl-3-methyl-6-methoxy-1,4-benzoquinone. 2-Polyprenyl-6-methoxy-1,4-benzoquinone + S-Adenosyl-L-methionine <=> 2-Polyprenyl-3-methyl-6-methoxy-1,4-benzoquinone + S-Adenosyl-L-homocysteine (R08774). Catalysed by 2-methoxy-6-polyprenyl-1,4-benzoquinol methylase: Coq5.
* 2-Polyprenyl-3-methyl-6-methoxy-1,4-benzoquinone <=> 2-Polyprenyl-3-methyl-5-hydroxy-6-methoxy-1,4-benzoquinone. 2-Polyprenyl-3-methyl-6-methoxy-1,4-benzoquinone + Reduced acceptor + Oxygen <=> 2-Polyprenyl-3-methyl-5-hydroxy-6-methoxy-1,4-benzoquinone + Acceptor + H2O (R08775, EC 1.14.13.-). Catalysed by 3-demethoxyubiquinol 3-hydroxylase: Coq7.
* 2-Polyprenyl-3-methyl-5-hydroxy-6-methoxy-1,4-benzoquinone <=> Ubiquinone. 2-Polyprenyl-3-methyl-5-hydroxy-6-methoxy-1,4-benzoquinone + S-Adenosyl-L-methionine <=> Ubiquinone + S-Adenosyl-L-homocysteine (R08781, EC 2.1.1.64). Catalysed by polyprenyldihydroxybenzoate methyltransferase / 3-demethylubiquinol 3-O-methyltransferase: 111265194.
* 2-Polyprenyl-3-methyl-6-methoxy-1,4-benzoquinone <=> 2-Polyprenyl-3-methyl-5-hydroxy-6-methoxy-1,4-benzoquinone. 2-Polyprenyl-3-methyl-6-methoxy-1,4-benzoquinone + NADH + Oxygen <=> 2-Polyprenyl-3-methyl-5-hydroxy-6-methoxy-1,4-benzoquinone + NAD+ + H2O (R13408, EC 1.14.13.253). Catalysed by 3-demethoxyubiquinone 3-hydroxylase (NADH): Coq7.
* D-Fructose 6-phosphate <=> D-Fructose 1,6-bisphosphate. ATP + D-Fructose 6-phosphate <=> ADP + D-Fructose 1,6-bisphosphate (R00756, EC 2.7.1.11). Catalysed by 6-phosphofructokinase 1: Pfk (111267472), 111273377.
* D-Fructose 1,6-bisphosphate <=> Glycerone phosphate + D-Glyceraldehyde 3-phosphate (R01068, EC 4.1.2.13). Catalysed by fructose-bisphosphate aldolase, class I: Ald1 (111265225).
* D-Glyceraldehyde 3-phosphate <=> Glycerone phosphate (R01015, EC 5.3.1.1). Catalysed by triosephosphate isomerase (TIM): 111264945, Tpi (111270727).
* D-Glyceraldehyde 3-phosphate <=> 3-Phospho-D-glyceroyl phosphate. D-Glyceraldehyde 3-phosphate + Orthophosphate + NAD+ <=> 3-Phospho-D-glyceroyl phosphate + NADH + H+ (R01061, EC 1.2.1.12). Catalysed by glyceraldehyde 3-phosphate dehydrogenase (phosphorylating): 111268793, 111273401.
* D-Ribose 5-phosphate <=> 5-Phospho-alpha-D-ribose 1-diphosphate. ATP + D-Ribose 5-phosphate <=> AMP + 5-Phospho-alpha-D-ribose 1-diphosphate (R01049, EC 2.7.6.1). Catalysed by ribose-phosphate pyrophosphokinase: Prps (111260636), 111273423, 111273457.
* D-Ribose 5-phosphate <=> D-Ribulose 5-phosphate (R01056, EC 5.3.1.6). Catalysed by ribose 5-phosphate isomerase A: Rpi (111259652).
* D-Glyceraldehyde 3-phosphate + Sedoheptulose 7-phosphate <=> D-Erythrose 4-phosphate + D-Fructose 6-phosphate. Sedoheptulose 7-phosphate + D-Glyceraldehyde 3-phosphate <=> D-Erythrose 4-phosphate + D-Fructose 6-phosphate (R08575, EC 2.2.1.2). Catalysed by transaldolase: Taldo (111264139).
* D-Fructose 6-phosphate <=> D-Fructose 1,6-bisphosphate. D-Fructose 1,6-bisphosphate + H2O <=> D-Fructose 6-phosphate + Orthophosphate (R00762, EC 3.1.3.11). Catalysed by fructose-1,6-bisphosphatase I: fbp (111261048).
* 2-Oxoadipate <=> Glutaryl-CoA. 2-Oxoadipate + CoA + NAD+ <=> Glutaryl-CoA + CO2 + NADH + H+ (R01933, EC 1.2.1.-). Catalysed by dihydrolipoyl dehydrogenase: 111258600, 111273247, 111273379; 2-oxoglutarate dehydrogenase E2 component (dihydrolipoamide succinyltransferase): 111261556; 2-oxoadipate dehydrogenase E1 component: 111268015.
* Glutaryl-CoA <=> Crotonoyl-CoA. Glutaryl-CoA + Electron-transferring flavoprotein <=> Crotonoyl-CoA + Reduced electron-transferring flavoprotein + CO2 (R02488, EC 1.3.8.6). Catalysed by glutaryl-CoA dehydrogenase: 111262736.
* L-2-Aminoadipate 6-semialdehyde <=> N6-(L-1,3-Dicarboxypropyl)-L-lysine. N6-(L-1,3-Dicarboxypropyl)-L-lysine + NAD+ + H2O <=> L-Glutamate + L-2-Aminoadipate 6-semialdehyde + NADH + H+ (R02313, EC 1.5.1.9). Catalysed by alpha-aminoadipic semialdehyde synthase: LKRSDH (111260394).
* N6-(L-1,3-Dicarboxypropyl)-L-lysine <=> L-Lysine. N6-(L-1,3-Dicarboxypropyl)-L-lysine + NADP+ + H2O <=> L-Lysine + 2-Oxoglutarate + NADPH + H+ (R00716, EC 1.5.1.8). Catalysed by alpha-aminoadipic semialdehyde synthase: LKRSDH.
* L-2-Aminoadipate <=> L-2-Aminoadipate 6-semialdehyde. L-2-Aminoadipate 6-semialdehyde + NAD+ + H2O <=> L-2-Aminoadipate + NADH + H+ (R03102, EC 1.2.1.31). Catalysed by aldehyde dehydrogenase family 7 member A1: Aldh7A1.
* L-2-Aminoadipate <=> L-2-Aminoadipate 6-semialdehyde. L-2-Aminoadipate 6-semialdehyde + NADP+ + H2O <=> L-2-Aminoadipate + NADPH + H+ (R03103, EC 1.2.1.31). Catalysed by aldehyde dehydrogenase family 7 member A1: Aldh7A1.
* S-Adenosyl-L-methionine <=> S-Adenosylmethioninamine. S-Adenosyl-L-methionine + H+ <=> S-Adenosylmethioninamine + CO2 (R00178, EC 4.1.1.50). Catalysed by S-adenosylmethionine decarboxylase: SamDC (111268782).
* L-Arginine <=> Urea + L-Ornithine. L-Arginine + H2O <=> L-Ornithine + Urea (R00551, EC 3.5.3.1). Catalysed by arginase: arg (111268393), 111273460.
* Agmatine <=> N-Carbamoylputrescine. Agmatine + H2O <=> N-Carbamoylputrescine + Ammonia (R01416, EC 3.5.3.12). Catalysed by agmatine deiminase: 111273507.
* Propanoyl-CoA <=> (S)-Methylmalonyl-CoA. ATP + Propanoyl-CoA + HCO3- <=> ADP + Orthophosphate + (S)-Methylmalonyl-CoA (R01859, EC 6.4.1.3). Catalysed by propionyl-CoA carboxylase alpha subunit: 111261815; propionyl-CoA carboxylase beta subunit: 111269491.
* Isocitrate <=> 2-Oxoglutarate. Isocitrate + NAD+ <=> 2-Oxoglutarate + CO2 + NADH + H+ (R00709, EC 1.1.1.41). Catalysed by isocitrate dehydrogenase (NAD+): Idh3b (111263623), Idh3a (111267298), Idh3g (111272612).
* Isocitrate <=> Oxalosuccinate. Isocitrate + NADP+ <=> Oxalosuccinate + NADPH + H+ (R01899, EC 1.1.1.42). Catalysed by isocitrate dehydrogenase: Idh (111259761), 111263427.
* Oxalosuccinate <=> 2-Oxoglutarate. Oxalosuccinate <=> 2-Oxoglutarate + CO2 (R00268, EC 1.1.1.42). Catalysed by isocitrate dehydrogenase: Idh, 111263427.
* (S)-Malate <=> Fumarate. (S)-Malate <=> Fumarate + H2O (R01082, EC 4.2.1.2). Catalysed by fumarate hydratase, class II: 111263523.
* D-Glucose 1-phosphate <=> alpha-D-Glucose 6-phosphate (R00959, EC 5.4.2.2). Catalysed by phosphoglucomutase: Pgm1 (111258608), 111273524; phosphoglucomutase / phosphopentomutase: Pgm2a (111261947).
* alpha-D-Glucose 6-phosphate <=> beta-D-Glucose 6-phosphate (R02739, EC 5.1.3.15, 5.3.1.9). Catalysed by glucose-6-phosphate 1-epimerase: 111262362; glucose-6-phosphate isomerase: Pgi (111263416).
* beta-D-Glucose 6-phosphate <=> D-Glucono-1,5-lactone 6-phosphate. beta-D-Glucose 6-phosphate + NADP+ <=> D-Glucono-1,5-lactone 6-phosphate + NADPH + H+ (R02736, EC 1.1.1.363, 1.1.1.49). Catalysed by glucose-6-phosphate 1-dehydrogenase: Zw (111269057).
* D-Glucono-1,5-lactone 6-phosphate <=> 6-Phospho-D-gluconate. D-Glucono-1,5-lactone 6-phosphate + H2O <=> 6-Phospho-D-gluconate (R02035, EC 3.1.1.31). Catalysed by 6-phosphogluconolactonase: Pgls (111272400).
* 6-Phospho-D-gluconate <=> D-Ribulose 5-phosphate. 6-Phospho-D-gluconate + NADP+ <=> D-Ribulose 5-phosphate + CO2 + NADPH + H+ (R01528, EC 1.1.1.44). Catalysed by 6-phosphogluconate dehydrogenase: Pgd (111270586).
* 6-Phospho-D-gluconate <=> D-Ribulose 5-phosphate. 6-Phospho-D-gluconate + NAD+ <=> D-Ribulose 5-phosphate + CO2 + NADH + H+ (R10221, EC 1.1.1.343). Catalysed by 6-phosphogluconate dehydrogenase: Pgd.
* beta-D-Glucose 6-phosphate <=> D-Glucono-1,5-lactone 6-phosphate. beta-D-Glucose 6-phosphate + NAD+ <=> D-Glucono-1,5-lactone 6-phosphate + NADH + H+ (R10907, EC 1.1.1.363). Catalysed by glucose-6-phosphate 1-dehydrogenase: Zw.
* alpha-D-Glucose 6-phosphate <=> beta-D-Fructose 6-phosphate (R02740, EC 5.3.1.9). Catalysed by glucose-6-phosphate isomerase: Pgi.
* alpha-D-Glucose 6-phosphate <=> D-Fructose 6-phosphate (R13199, EC 5.3.1.9). Catalysed by glucose-6-phosphate isomerase: Pgi.
* D-Glucose 1-phosphate <=> D-Glucose 6-phosphate (R08639, EC 5.4.2.2). Catalysed by phosphoglucomutase: Pgm1, 111273524.
* D-Glucose 6-phosphate <=> D-Glucose. ATP + D-Glucose <=> ADP + D-Glucose 6-phosphate (R00299, EC 2.7.1.1). Catalysed by hexokinase: Hex-A (111258947), 111269070.
* D-Glucono-1,5-lactone <=> D-Gluconic acid. D-Glucono-1,5-lactone + H2O <=> D-Gluconic acid (R01519, EC 3.1.1.17). Catalysed by gluconolactonase: 111261649, 111265319, 111270084.
* D-Glucose 6-phosphate <=> D-Glucose. D-Glucose 6-phosphate + H2O <=> D-Glucose + Orthophosphate (R00303, EC 3.1.3.9). Catalysed by glucose-6-phosphatase: G6P (111259816).
* D-Glucose 6-phosphate <=> D-Fructose 6-phosphate (R00771, EC 5.3.1.9). Catalysed by glucose-6-phosphate isomerase: Pgi.
* D-Glucose 6-phosphate <=> 1D-myo-Inositol 3-phosphate (R07324, EC 5.5.1.4). Catalysed by myo-inositol-1-phosphate synthase: Inos (111261839).
* 1D-myo-Inositol 3-phosphate <=> myo-Inositol. 1D-myo-Inositol 3-phosphate + H2O <=> myo-Inositol + Orthophosphate (R01187, EC 3.1.3.25). Catalysed by myo-inositol-1(or 4)-monophosphatase: 111263644, 111273407.
* Starch <=> D-Glucose 1-phosphate. Starch + Orthophosphate <=> Amylose + D-Glucose 1-phosphate (R02111, EC 2.4.1.1). Catalysed by glycogen phosphorylase: Glyp (111267029); glycogen debranching enzyme: 111264332.
* Starch <=> Maltose + Dextrin. Starch <=> Dextrin + Maltose (R02112, EC 3.2.1.1). Catalysed by alpha-amylase: 111264801.
* Maltodextrin <=> Maltose. Maltodextrin + H2O <=> Maltose (R11262, EC 3.2.1.1). Catalysed by alpha-amylase: 111264801.
* Succinate <=> Succinyl-CoA. GTP + Succinate + CoA <=> GDP + Orthophosphate + Succinyl-CoA (R00432, EC 6.2.1.4). Catalysed by succinyl-CoA synthetase alpha subunit: 111271083; succinyl-CoA synthetase beta subunit: ScsbetaG (111260410), 111273871.
* Succinate <=> Succinyl-CoA. ITP + Succinate + CoA <=> IDP + Orthophosphate + Succinyl-CoA (R00727, EC 6.2.1.4). Catalysed by succinyl-CoA synthetase alpha subunit: 111271083; succinyl-CoA synthetase beta subunit: ScsbetaG, 111273871.
* Succinate <=> Fumarate. Quinone + Succinate <=> Hydroquinone + Fumarate (R02164, EC 1.3.5.1). Catalysed by succinate dehydrogenase (ubiquinone) flavoprotein subunit: SdhA (111258636); succinate dehydrogenase (ubiquinone) iron-sulfur subunit: 111259552; succinate dehydrogenase (ubiquinone) cytochrome b560 subunit: 111267668; succinate dehydrogenase (ubiquinone) membrane anchor subunit: SdhD (111262298).
* L-Threonine <=> Glycine. L-Threonine <=> Glycine + Acetaldehyde (R00751, EC 4.1.2.48). Catalysed by threonine aldolase: 111262842.
* Fe-coproporphyrin III <=> Coproporphyrin III. Fe-coproporphyrin III + 2 H+ <=> Coproporphyrin III + Fe2+ (R11329, EC 4.99.1.9). Catalysed by protoporphyrin/coproporphyrin ferrochelatase: FeCH.
* AMP <=> ADP. ADP + H2O <=> AMP + Orthophosphate (R00122, EC 3.6.1.5). Catalysed by apyrase: 111267866.
* AMP <=> ADP. ATP + AMP <=> 2 ADP (R00127, EC 2.7.4.3). Catalysed by adenylate kinase: Ak2 (111270417), 111273395, Ak1 (111273882); adenylate kinase: Ak6 (111270798).
* AMP <=> IMP. AMP + H2O <=> IMP + Ammonia (R00181, EC 3.5.4.6). Catalysed by AMP deaminase: 111262565, 111262575.
* IMP <=> 1-(5'-Phosphoribosyl)-5-formamido-4-imidazolecarboxamide. IMP + H2O <=> 1-(5'-Phosphoribosyl)-5-formamido-4-imidazolecarboxamide (R01127, EC 3.5.4.10). Catalysed by phosphoribosylaminoimidazolecarboxamide formyltransferase / IMP cyclohydrolase: 111272403.
* IMP <=> Xanthosine 5'-phosphate. IMP + NAD+ + H2O <=> Xanthosine 5'-phosphate + NADH + H+ (R01130, EC 1.1.1.205). Catalysed by IMP dehydrogenase: ras (111265308), 111273251.
* Xanthosine 5'-phosphate <=> Xanthine. Xanthosine 5'-phosphate + Diphosphate <=> Xanthine + 5-Phospho-alpha-D-ribose 1-diphosphate (R02142, EC 2.4.2.8). Catalysed by hypoxanthine phosphoribosyltransferase: 111272715.
* Xanthosine 5'-phosphate <=> Xanthosine. Xanthosine 5'-phosphate + H2O <=> Xanthosine + Orthophosphate (R02719, EC 3.1.3.5). Catalysed by 5'-nucleotidase: Nt5b (111258684), 111270694; 5'-nucleotidase: 111262425.
* Xanthosine <=> Xanthine. Xanthosine + Orthophosphate <=> Xanthine + alpha-D-Ribose 1-phosphate (R02297, EC 2.4.2.1). Catalysed by purine-nucleoside phosphorylase: 111260900, 111262697.
* AMP <=> ADP. Nucleoside triphosphate + AMP <=> NDP + ADP (R00333, EC 2.7.4.10). Catalysed by nucleoside-triphosphate--adenylate kinase: Ak3 (111260312).
* Sulfate <=> Adenylyl sulfate. ATP + Sulfate <=> Diphosphate + Adenylyl sulfate (R00529, EC 2.7.7.4). Catalysed by 3'-phosphoadenosine 5'-phosphosulfate synthase: Papss (111263909).
* Ethanol <=> Acetaldehyde. Ethanol + NAD+ <=> Acetaldehyde + NADH + H+ (R00754, EC 1.1.1.1). Catalysed by S-(hydroxymethyl)glutathione dehydrogenase / alcohol dehydrogenase: Fdh (111265951).
* 5-Phosphoribosylamine <=> 5-Phospho-alpha-D-ribose 1-diphosphate. 5-Phosphoribosylamine + Diphosphate + L-Glutamate <=> L-Glutamine + 5-Phospho-alpha-D-ribose 1-diphosphate + H2O (R01072, EC 2.4.2.14). Catalysed by amidophosphoribosyltransferase: 111268195.
* L-Leucine <=> 4-Methyl-2-oxopentanoate. L-Leucine + 2-Oxoglutarate <=> 4-Methyl-2-oxopentanoate + L-Glutamate (R01090, EC 2.6.1.42). Catalysed by branched-chain amino acid aminotransferase: 111263902, 111270437.
* Butanoyl-CoA <=> Crotonoyl-CoA. Butanoyl-CoA + FAD <=> FADH2 + Crotonoyl-CoA (R01175, EC 1.3.3.6, 1.3.8.1, 1.3.8.7). Catalysed by acyl-CoA oxidase: 111263063, ACOX1; butyryl-CoA dehydrogenase: 111271955, Arc42 (111273009); acyl-CoA dehydrogenase: Mcad (111270119).
* beta-D-Glucose <=> beta-D-Glucose 6-phosphate. ATP + beta-D-Glucose <=> ADP + beta-D-Glucose 6-phosphate (R01600, EC 2.7.1.1). Catalysed by hexokinase: Hex-A, 111269070.
* beta-D-Glucose <=> beta-D-Glucose 6-phosphate. beta-D-Glucose + ADP <=> beta-D-Glucose 6-phosphate + AMP (R09086, EC 2.7.1.147). Catalysed by ADP-dependent glucokinase: 111267421.
* alpha-D-Glucose <=> alpha-D-Glucose 6-phosphate. ATP + alpha-D-Glucose <=> ADP + alpha-D-Glucose 6-phosphate (R01786, EC 2.7.1.1). Catalysed by hexokinase: Hex-A, 111269070.
* (S)-3-Hydroxybutanoyl-CoA <=> Acetoacetyl-CoA. (S)-3-Hydroxybutanoyl-CoA + NAD+ <=> Acetoacetyl-CoA + NADH + H+ (R01975, EC 1.1.1.35). Catalysed by 3-hydroxyacyl-CoA dehydrogenase: 111271387.
* 2-Hexaprenyl-3-methyl-5-hydroxy-6-methoxy-1,4-benzoquinone <=> Ubiquinone-6. 2-Hexaprenyl-3-methyl-5-hydroxy-6-methoxy-1,4-benzoquinone + S-Adenosyl-L-methionine <=> Ubiquinone-6 + S-Adenosyl-L-homocysteine (R02175, EC 2.1.1.64). Catalysed by polyprenyldihydroxybenzoate methyltransferase / 3-demethylubiquinol 3-O-methyltransferase: 111265194.
* Bilirubin beta-diglucuronide <=> D-Urobilinogen. Bilirubin beta-diglucuronide + 2 H2O + 3 Reduced acceptor <=> D-Urobilinogen + 2 D-Glucuronate + 3 Acceptor (R04979, EC 3.2.1.31). Catalysed by beta-glucuronidase: 111273165.
* Prunasin <=> Mandelonitrile. Prunasin + H2O <=> Mandelonitrile + D-Glucose (R02558, EC 3.2.1.21). Catalysed by beta-glucosidase: 111273514.
* Long-chain acyl-CoA <=> Long-chain alcohol. Long-chain acyl-CoA + 2 NADPH + 2 H+ <=> Long-chain alcohol + 2 NADP+ + CoA (R10104, EC 1.2.1.84). Catalysed by alcohol-forming fatty acyl-CoA reductase: 111262449, 111262611, 111265178, 111265545, 111268799, 111269450.
* Prunasin <=> Amygdalin. Prunasin + D-Glucose <=> Amygdalin + H2O (R02985, EC 3.2.1.21). Catalysed by beta-glucosidase: 111273514.
* (S)-3-Hydroxybutanoyl-CoA <=> Crotonoyl-CoA. (S)-3-Hydroxybutanoyl-CoA <=> Crotonoyl-CoA + H2O (R03026, EC 4.2.1.17). Catalysed by enoyl-CoA hydratase: 111267818; enoyl-CoA hydratase / long-chain 3-hydroxyacyl-CoA dehydrogenase: Mtpalpha (111259811).
* (S)-2-Methylbutanoyl-CoA <=> 2-Methylbut-2-enoyl-CoA. (S)-2-Methylbutanoyl-CoA + Acceptor <=> 2-Methylbut-2-enoyl-CoA + Reduced acceptor (R03172, EC 1.3.8.1, 1.3.8.7). Catalysed by butyryl-CoA dehydrogenase: 111271955, Arc42; acyl-CoA dehydrogenase: Mcad.
* Links (S)-2-Methylbutanoyl-CoA and CoA. (S)-2-Methylbutanoyl-CoA + Enzyme N6-(dihydrolipoyl)lysine <=> CoA + [Dihydrolipoyllysine-residue (2-methylpropanoyl)transferase] S-(2-methylbutanoyl)dihydrolipoyllysine (R03174, EC 2.3.1.168). Catalysed by 2-oxoisovalerate dehydrogenase E2 component (dihydrolipoyl transacylase): Dbct (111272397), 111273245.
* 5-Phosphoribosylamine <=> 5'-Phosphoribosylglycinamide. ATP + 5-Phosphoribosylamine + Glycine <=> ADP + Orthophosphate + 5'-Phosphoribosylglycinamide (R04144, EC 6.3.4.13). Catalysed by phosphoribosylamine--glycine ligase / phosphoribosylglycinamide formyltransferase / phosphoribosylformylglycinamidine cyclo-ligase: Gart (111271956).
* 5'-Phosphoribosylglycinamide <=> 5'-Phosphoribosyl-N-formylglycinamide. 10-Formyltetrahydrofolate + 5'-Phosphoribosylglycinamide <=> Tetrahydrofolate + 5'-Phosphoribosyl-N-formylglycinamide (R04325, EC 2.1.2.2). Catalysed by phosphoribosylamine--glycine ligase / phosphoribosylglycinamide formyltransferase / phosphoribosylformylglycinamidine cyclo-ligase: Gart.
* 5'-Phosphoribosyl-N-formylglycinamide <=> 2-(Formamido)-N1-(5'-phosphoribosyl)acetamidine. ATP + 5'-Phosphoribosyl-N-formylglycinamide + L-Glutamine + H2O <=> ADP + Orthophosphate + 2-(Formamido)-N1-(5'-phosphoribosyl)acetamidine + L-Glutamate (R04463, EC 6.3.5.3). Catalysed by phosphoribosylformylglycinamidine synthase: Pfas (111272134).
* 2-(Formamido)-N1-(5'-phosphoribosyl)acetamidine <=> Aminoimidazole ribotide. ATP + 2-(Formamido)-N1-(5'-phosphoribosyl)acetamidine <=> ADP + Orthophosphate + Aminoimidazole ribotide (R04208, EC 6.3.3.1). Catalysed by phosphoribosylamine--glycine ligase / phosphoribosylglycinamide formyltransferase / phosphoribosylformylglycinamidine cyclo-ligase: Gart.
* 1-(5-Phospho-D-ribosyl)-5-amino-4-imidazolecarboxylate <=> Aminoimidazole ribotide. 1-(5-Phospho-D-ribosyl)-5-amino-4-imidazolecarboxylate <=> Aminoimidazole ribotide + CO2 (R04209, EC 4.1.1.21). Catalysed by phosphoribosylaminoimidazole carboxylase / phosphoribosylaminoimidazole-succinocarboxamide synthase: Paics (111267570).
* 1-(5-Phospho-D-ribosyl)-5-amino-4-imidazolecarboxylate <=> 1-(5'-Phosphoribosyl)-5-amino-4-(N-succinocarboxamide)-imidazole. ATP + 1-(5-Phospho-D-ribosyl)-5-amino-4-imidazolecarboxylate + L-Aspartate <=> ADP + Orthophosphate + 1-(5'-Phosphoribosyl)-5-amino-4-(N-succinocarboxamide)-imidazole (R04591, EC 6.3.2.6). Catalysed by phosphoribosylaminoimidazole carboxylase / phosphoribosylaminoimidazole-succinocarboxamide synthase: Paics.
* 1-(5'-Phosphoribosyl)-5-amino-4-(N-succinocarboxamide)-imidazole <=> 1-(5'-Phosphoribosyl)-5-amino-4-imidazolecarboxamide. 1-(5'-Phosphoribosyl)-5-amino-4-(N-succinocarboxamide)-imidazole <=> Fumarate + 1-(5'-Phosphoribosyl)-5-amino-4-imidazolecarboxamide (R04559, EC 4.3.2.2). Catalysed by adenylosuccinate lyase: Adsl (111273990).
* 1-(5'-Phosphoribosyl)-5-amino-4-imidazolecarboxamide <=> 1-(5'-Phosphoribosyl)-5-formamido-4-imidazolecarboxamide. 10-Formyltetrahydrofolate + 1-(5'-Phosphoribosyl)-5-amino-4-imidazolecarboxamide <=> Tetrahydrofolate + 1-(5'-Phosphoribosyl)-5-formamido-4-imidazolecarboxamide (R04560, EC 2.1.2.3). Catalysed by phosphoribosylaminoimidazolecarboxamide formyltransferase / IMP cyclohydrolase: 111272403.
* (2S,3S)-3-Hydroxy-2-methylbutanoyl-CoA <=> 2-Methylacetoacetyl-CoA. (2S,3S)-3-Hydroxy-2-methylbutanoyl-CoA + NAD+ <=> 2-Methylacetoacetyl-CoA + NADH + H+ (R04203, EC 1.1.1.178, 1.1.1.35). Catalysed by 3-hydroxyacyl-CoA dehydrogenase: 111271387; 3-hydroxyacyl-CoA dehydrogenase / 3-hydroxy-2-methylbutyryl-CoA dehydrogenase: scu (111261356).
* (2S,3S)-3-Hydroxy-2-methylbutanoyl-CoA <=> 2-Methylbut-2-enoyl-CoA. (2S,3S)-3-Hydroxy-2-methylbutanoyl-CoA <=> 2-Methylbut-2-enoyl-CoA + H2O (R04204, EC 4.2.1.17). Catalysed by enoyl-CoA hydratase: 111267818; enoyl-CoA hydratase / long-chain 3-hydroxyacyl-CoA dehydrogenase: Mtpalpha.
* alpha-D-Glucose <=> alpha-D-Glucose 6-phosphate. alpha-D-Glucose + ADP <=> alpha-D-Glucose 6-phosphate + AMP (R09085, EC 2.7.1.147). Catalysed by ADP-dependent glucokinase: 111267421.
* Very-long-chain (3R)-3-hydroxyacyl-CoA <=> Very-long-chain 3-oxoacyl-CoA. Very-long-chain (3R)-3-hydroxyacyl-CoA + NADP+ <=> Very-long-chain 3-oxoacyl-CoA + NADPH + H+ (R10826, EC 1.1.1.330). Catalysed by 17beta-estradiol 17-dehydrogenase / very-long-chain 3-oxoacyl-CoA reductase: 111263446.
* Very-long-chain (3R)-3-hydroxyacyl-CoA <=> Very-long-chain trans-2,3-dehydroacyl-CoA. Very-long-chain (3R)-3-hydroxyacyl-CoA <=> Very-long-chain trans-2,3-dehydroacyl-CoA + H2O (R10827, EC 4.2.1.134). Catalysed by very-long-chain (3R)-3-hydroxyacyl-CoA dehydratase: Hacd2 (111267677), Hacd1 (111267956).
* Very-long-chain trans-2,3-dehydroacyl-CoA <=> Very-long-chain acyl-CoA. Very-long-chain acyl-CoA + NADP+ <=> Very-long-chain trans-2,3-dehydroacyl-CoA + NADPH + H+ (R10828, EC 1.3.1.93). Catalysed by very-long-chain enoyl-CoA reductase: Sc2 (111269559).
* UDP-glucose <=> D-Glucose 1-phosphate. UTP + D-Glucose 1-phosphate <=> Diphosphate + UDP-glucose (R00289, EC 2.7.7.9). Catalysed by UTP--glucose-1-phosphate uridylyltransferase: UGP (111262940), 111265995.
* UDP-glucose <=> Amylose. UDP-glucose + Amylose <=> UDP + Amylose (R00292, EC 2.4.1.11). Catalysed by glycogen synthase: GlyS (111259812), 111262442.
* D-Fructose <=> D-Fructose 6-phosphate. ATP + D-Fructose <=> ADP + D-Fructose 6-phosphate (R00760, EC 2.7.1.1). Catalysed by hexokinase: Hex-A, 111269070.
* Sucrose <=> D-Fructose. Sucrose + H2O <=> D-Fructose + D-Glucose (R00801, EC 3.2.1.20). Catalysed by lysosomal alpha-glucosidase: 111261696, 111262221, 111263420.
* (S)-3-Methyl-2-oxopentanoic acid + Enzyme N6-(lipoyl)lysine <=> [Dihydrolipoyllysine-residue (2-methylpropanoyl)transferase] S-(2-methylbutanoyl)dihydrolipoyllysine + CO2 (R04225, EC 1.2.4.4). Catalysed by 2-oxoisovalerate dehydrogenase E1 component subunit alpha: BckdhA (111271923); 2-oxoisovalerate dehydrogenase E1 component subunit beta: BckdhB (111271424).
* Enzyme N6-(dihydrolipoyl)lysine + NAD+ <=> Enzyme N6-(lipoyl)lysine + NADH + H+ (R07618, EC 1.8.1.4). Catalysed by dihydrolipoyl dehydrogenase: 111258600, 111273247, 111273379.

## Other genes on the map
* 111263040: pyruvate dehydrogenase protein X component, mitochondrial-like [K13997]
* 111272803: putative inositol monophosphatase 3 [K15759; EC 3.1.3.7]

Name of this pathway: Biosynthesis of secondary metabolites - Varroa jacobsoni
KEGG pathway vja01110

## Modules complete in this genome
* C10-C20 isoprenoid biosynthesis, non-plant eukaryotes (M00367)
* C5 isoprenoid biosynthesis, mevalonate pathway (M00095)
* Heme biosynthesis, animals and fungi, glycine => heme (M00868)
